One subsystem of ecModel_batch (SysBioChalmers/EnzymeConstrained_humanModels), a genome-scale metabolic model of Homo sapiens: 14 reactions and 13 genes.

1. HMR_4250
   2-amino-3-carboxymuconate semialdehyde => H+ + H2O + quinolinate  (cytosol)

2. (No1)
   crotonyl-CoA [mitochondria] + H2O [mitochondria] + 4.9017e-08 prot_P30084 [extracellular] + 4.9017e-08 prot_P40939 [extracellular] + 4.9017e-08 prot_Q08426 [extracellular] => (S)-3-hydroxybutyryl-CoA [mitochondria]
   Genes: HADHA and EHHADH and ECHS1

3. (No1)
   (S)-3-hydroxybutyryl-CoA [mitochondria] + NAD+ [mitochondria] + 1.5288e-07 prot_P40939 [extracellular] + 1.5288e-07 prot_Q16836 [extracellular] + 1.5288e-07 prot_Q99714 [extracellular] => acetoacetyl-CoA [mitochondria] + H+ [mitochondria] + NADH [mitochondria]
   Genes: HSD17B10 and HADHA and HADH

4. (No1)
   acetoacetyl-CoA [mitochondria] + CoA [mitochondria] + 9.4162e-06 prot_P24752 [extracellular] => 2 acetyl-CoA [mitochondria]
   Genes: ACAT1

5. (reversible) (No1)
   2 acetyl-CoA [mitochondria] + 3.0864e-07 prot_P24752 [extracellular] => acetoacetyl-CoA [mitochondria] + CoA [mitochondria]
   Genes: ACAT1

6. (arm)
   H2O + indole-3-acetaldehyde + NAD+ => pmet_HMR_8563  (mitochondria)
   Genes: ALDH2 or ALDH1B1 or ALDH7A1

7. (No1)
   2.4582e-05 prot_P05091 [extracellular] + pmet_HMR_8563 [mitochondria] => 2 H+ [mitochondria] + indoleacetate [mitochondria] + NADH [mitochondria]
   Genes: ALDH2

8. (No2)
   2.4582e-05 prot_P30837 [extracellular] + pmet_HMR_8563 [mitochondria] => 2 H+ [mitochondria] + indoleacetate [mitochondria] + NADH [mitochondria]
   Genes: ALDH1B1

9. (No3)
   2.4582e-05 prot_P49419 [extracellular] + pmet_HMR_8563 [mitochondria] => 2 H+ [mitochondria] + indoleacetate [mitochondria] + NADH [mitochondria]
   Genes: ALDH7A1

10. (arm)
   AKG + kynurenine => pmet_HMR_8564  (cytosol)
   Genes: AADAT or KYAT3 or KYAT1

11. (No1)
   6.3131e-07 prot_Q8N5Z0 [extracellular] + pmet_HMR_8564 [cytosol] => 4-(2-aminophenyl)-2,4-dioxobutanoate [cytosol] + glutamate [cytosol]
   Genes: AADAT

12. (No2)
   6.3131e-07 prot_Q6YP21 [extracellular] + pmet_HMR_8564 [cytosol] => 4-(2-aminophenyl)-2,4-dioxobutanoate [cytosol] + glutamate [cytosol]
   Genes: KYAT3

13. (No3)
   6.3131e-07 prot_Q16773 [extracellular] + pmet_HMR_8564 [cytosol] => 4-(2-aminophenyl)-2,4-dioxobutanoate [cytosol] + glutamate [cytosol]
   Genes: KYAT1

14. (No1)
   H+ [cytosol] + melatonin [cytosol] + NADPH [cytosol] + O2 [cytosol] + 2.1786e-05 prot_Q16678 [extracellular] => 6-hydroxymelatonin [cytosol] + H2O [cytosol] + NADP+ [cytosol]
   Genes: CYP1B1

Genes: HADHA, EHHADH, ECHS1, HSD17B10, HADH, ACAT1, ALDH2, ALDH1B1, ALDH7A1, AADAT, KYAT3, KYAT1, CYP1B1

Subsystem: Tryptophan metabolism